Fructose and mannose metabolism in Neisseria meningitidis FAM18
Subsystem of 272831.7 (emmamglass/PATHGENN), a genome-scale metabolic model of Neisseria meningitidis FAM18. It holds 6 reactions and 7 genes.
The model file names no subsystems; reactions are grouped by the subsystem or pathway that their identifiers have in BiGG, VMH, KEGG or MetaCyc, so a group may be only a fragment of its pathway.
Identifiers like nde:NIDE3388 are KEGG genes, often of other species, which seem to stand in for this genome's matching genes.

1. Mannose-1-Phosphate Guanylyltransferase, EC 2.7.7.13
   D-Mannose1-phosphate + GTP -> GDP-mannose + PPi  (cytosol)
   Genes: nde:NIDE3388 or ful:C4N20_04100

2. Protein-N(pai)-phosphohistidine:sugar N(pai)-phosphotransferase, EC 2.7.1.69
   beta-D-Mannose + Protein N-pros-phosphohistidine <-> D-mannose-6-phosphate + Protein histidine  (cytosol)
   Genes: nmp:NMBB_2350

3. D-Mannose 6-phosphate 1,6-phosphomutase, EC 5.4.2.8
   D-Mannose1-phosphate <-> D-mannose-6-phosphate  (cytosol)
   Genes: nmc:NMC0743

4. Protein-N(pai)-phosphohistidine:sugar N(pai)-phosphotransferase, EC 2.7.1.69
   D-Mannitol + Protein N-pros-phosphohistidine <-> 1-O-phosphonato-D-mannitol + Protein histidine  (cytosol)
   Genes: dat:HRM2_08670

5. Protein-N(pai)-phosphohistidine:sugar N(pai)-phosphotransferase, EC 2.7.1.69
   D-Fructose + Protein N-pros-phosphohistidine <-> D-fructose-1-phosphate + Protein histidine  (cytosol)
   Genes: pra:PALO_11160

6. D-Fructose 1-phosphate D-glyceraldehyde-3-phosphate-lyase, EC 4.1.2.13
   D-fructose-1-phosphate <-> D-Glyceraldehyde + Glycerone-phosphate  (cytosol)
   Genes: nmd:NMBG2136_0351

Genes: nde:NIDE3388, ful:C4N20_04100, nmp:NMBB_2350, dat:HRM2_08670, pra:PALO_11160, nmd:NMBG2136_0351, nmc:NMC0743